Glycerophospholipid metabolism in Escherichia coli KTE157 (part 1 of 2)
Subsystem of AGORA2 Escherichia coli KTE157, a genome-scale metabolic model of Escherichia coli KTE157, version 2.01. It holds 205 reactions and 78 genes.

1. 2-Acyl-1-(1-alkenyl)-sn-glycero-3-phosphate hydrolase (AAGPH)
   2-Acyl-1-(1-Alkenyl)-Sn-Glycero-3-Phosphate + H2O <=> 1-Alkenyl-2-acylglycerol + 2 H+ + phosphate  (cytosol)
   Genes: WP_001538879.1

2. CDPcholine:1-alkenyl-2-acylglycerol cholinephosphotransferase (AAGCPT)
   1-Alkenyl-2-acylglycerol + CDPcholine <=> Choline plasmalogen + CMP + H+  (cytosol)
   Genes: WP_001297350.1

3. Acetyl-CoA:1-alkyl-sn-glycero-3-phosphate 2-O-acetyltransferase (AGPAT)
   1-alkyl-sn-glycerol 3-phosphate(1-) + Acetyl-CoA + H+ <=> 2-Acetyl-1-alkyl-sn-glycero-3-phosphate + CoA  (cytosol)
   Genes: WP_001538817.1 or WKC_RS15645

4. 14-methyl-hexa-decanoyl-ACP[acyl-carrier-protein] transferase (AIHPDCOATA), EC 2.3.1.180
   14-methyl-hexa-decanoyl-ACP + CoA <=> acyl carrier protein + fa12coa,Anteiso-C17:0 CoA Anteisoheptadecanoyl-CoA  (cytosol)
   Genes: WKC_RS18625 or WP_000191380.1

5. 2-methylbutanoyl-CoA[acyl-carrier-protein] transferase (2MBCOATA), EC 2.3.1.180
   2-methylbutanoyl-CoA(4-) + acyl carrier protein <=> 2-methylbutanoyl-ACP,2-methylbutyryl-ACP + CoA  (cytosol)
   Genes: WKC_RS18625 or WP_000191380.1

6. 12-methyl-tetra-decanoyl-ACP[acyl-carrier-protein] transferase (AIPDCOATA), EC 2.3.1.180
   12-methyl-tetra-decanoyl-ACP + CoA <=> acyl carrier protein + fa4coa,Anteiso-C15:0 CoA Anteisopentadecanoyl-CoA  (cytosol)
   Genes: WKC_RS18625 or WP_000191380.1

7. 2-methylpropionyl-CoA[acyl-carrier-protein] transferase (IBCOATA), EC 2.3.1.180
   acyl carrier protein + isobutyryl-CoA(4-) <=> 2-methylpropionyl-ACP,isobutyryl-ACP + CoA  (cytosol)
   Genes: WP_000191380.1 or WKC_RS18625

8. 14-methyl-pentadecanoyl-ACP[acyl-carrier-protein] transferase (IHDCOATA), EC 2.3.1.180
   14-methyl-pentadecanoyl-ACP + CoA <=> acyl carrier protein + fa6coa,Iso-C16:0 CoA Isohexadecanoyl-CoA  (cytosol)
   Genes: WP_000191380.1 or WKC_RS18625

9. 15-methyl-hexa-decanoyl-ACP[acyl-carrier-protein] transferase (IHPDCOATA), EC 2.3.1.180
   15-methyl-hexa-decanoyl-ACP + CoA <=> acyl carrier protein + fa11coa, Iso-C17:0 CoA Isoheptadecanoyl-CoA  (cytosol)
   Genes: WP_000191380.1 or WKC_RS18625

10. 13-methyl-tetra-decanoyl-ACP[acyl-carrier-protein] transferase (IPDCOATA), EC 2.3.1.180
   13-methyl-tetra-decanoyl-ACP + CoA <=> acyl carrier protein + fa3coa,Iso-C15:0 CoA Isopentadecanoyl-CoA  (cytosol)
   Genes: WKC_RS18625 or WP_000191380.1

11. 12-methyl-tridecanoyl-ACP[acyl-carrier-protein] transferase (ITDCOATA), EC 2.3.1.180
   12-methyl-tridecanoyl-ACP + CoA <=> acyl carrier protein + fa1coa,Iso-C14:0 CoA Isotetradecanoyl-CoA  (cytosol)
   Genes: WP_000191380.1 or WKC_RS18625

12. 3-methylbutanoyl-CoA[acyl-carrier-protein] transferase (IVCOATA), EC 2.3.1.180
   acyl carrier protein + Isovaleryl-CoA <=> 3-methylbutanoyl-ACP,isovaleryl-ACP + CoA  (cytosol)
   Genes: WP_000191380.1 or WKC_RS18625

13. hexadecanoyl-ACP[acyl-carrier-protein] transferase (PMTCOATA), EC 2.3.1.180
   CoA + Palmitoyl-ACP (n-C16:0ACP) <=> acyl carrier protein + Palmitoyl-CoA (n-C16:0CoA)  (cytosol)
   Genes: WP_000191380.1 or WKC_RS18625

14. stearyl-ACP[acyl-carrier-protein] transferase (STCOATA), EC 2.3.1.180
   CoA + Octadecanoyl-ACP (n-C18:0ACP) <=> acyl carrier protein + Stearoyl-CoA (n-C18:0CoA)  (cytosol)
   Genes: WP_000191380.1 or WKC_RS18625

15. tetradecanoyl-ACP[acyl-carrier-protein] transferase (TDCOATA), EC 2.3.1.180
   CoA + Myristoyl-ACP (n-C14:0ACP) <=> acyl carrier protein + Tetradecanoyl-CoA (n-C14:0CoA)  (cytosol)
   Genes: WKC_RS18625 or WP_000191380.1

16. myristoyl-1-acylglycerol-3-phosphate O-acyltransferase (ACOAAGPAT140), EC 2.3.1.51
   1-tetradecanoyl-sn-glycerol 3-phosphate + Tetradecanoyl-CoA (n-C14:0CoA) => CoA + 1,2-ditetradecanoyl-sn-glycerol 3-phosphate  (cytosol)
   Genes: WP_000965712.1 or WKC_RS09190

17. CDP-diacylglycerol synthetase (n-C14:0) (DASYN140), EC 2.7.7.41
   CTP + H+ + 1,2-ditetradecanoyl-sn-glycerol 3-phosphate => CDP-1,2-ditetradecanoylglycerol + Diphosphate  (cytosol)
   Genes: WP_000922441.1 or WKC_RS23415 or WKC_RS17155

18. CDP-Diacylglycerol pyrophostatase (n-C14:0) (CDAPPA140), EC 3.6.1.26
   CDP-1,2-ditetradecanoylglycerol + H2O => CMP + 2 H+ + 1,2-ditetradecanoyl-sn-glycerol 3-phosphate  (cytosol)
   Genes: WKC_RS04215

19. Phosphatidylglycerol synthase (n-C14:0) (PGSA140), EC 2.7.8.5
   CDP-1,2-ditetradecanoylglycerol + Glycerol 3-phosphate => CMP + H+ + Phosphatidylglycerophosphate (ditetradecanoyl, n-C14:0)  (cytosol)
   Genes: WP_001538881.1 or WKC_RS14865 or WKC_RS17160

20. phosphatidylglycerol phosphate phosphatase (n-C14:0) (PGPP140), EC 3.1.3.27
   H2O + Phosphatidylglycerophosphate (ditetradecanoyl, n-C14:0) => Phosphatidylglycerol (ditetradecanoyl, n-C14:0) + phosphate  (cytosol)
   Genes: (WP_000154044.1 or WKC_RS21945) or (WKC_RS17750 or WP_001538697.1)

21. myristoyl-cardiolipin synthase (CLPNS140), EC 2.7.8.-
   2 Phosphatidylglycerol (ditetradecanoyl, n-C14:0) <=> cardiolipin (tetratetradecanoyl, n-C14:0) + Glycerol  (cytosol)
   Genes: WKC_RS17905 or WKC_RS20085

22. palmitoyl-cardiolipin synthase (CLPNS160), EC 2.7.8.-
   2 Phosphatidylglycerol (dihexadecanoyl, n-C16:0) <=> cardiolipin (tetrahexadecanoyl, n-C16:0) + Glycerol  (cytosol)
   Genes: WKC_RS20085 or WKC_RS17905

23. stearoyl-cardiolipin synthase (CLPNS180), EC 2.7.8.-
   2 Phosphatidylglycerol (dioctadecanoyl, n-C18:0) <=> cardiolipin (tetraoctadecanoyl, n-C18:0) + Glycerol  (cytosol)
   Genes: WKC_RS20085 or WKC_RS17905

24. anteisopentadecanoyl-cardiolipin synthase (CLPNSAI15), EC 2.7.8.-
   2 Phosphatidylglycerol (12-methyl-tetradecanoyl, anteiso-C15) <=> cardiolipin (12-methyl-tetradecanoyl, anteiso-C15) + Glycerol  (cytosol)
   Genes: WKC_RS17905 or WKC_RS20085

25. anteisoheptadecanoyl-cardiolipin synthase (CLPNSAI17), EC 2.7.8.-
   2 Phosphatidylglycerol (14-methyl-hexadecanoyl, anteiso-C17) <=> cardiolipin (14-methyl-hexadecanoyl, anteiso-C17) + Glycerol  (cytosol)
   Genes: WKC_RS20085 or WKC_RS17905

26. isotetradecanoyl-cardiolipin synthase (CLPNSI14), EC 2.7.8.-
   2 Phosphatidylglycerol (12-methyltridecanoyl, iso-C14) <=> cardiolipin (12-methyl-tridecanoyl, iso-C14) + Glycerol  (cytosol)
   Genes: WKC_RS20085 or WKC_RS17905

27. isopentadecanoyl-cardiolipin synthase (CLPNSI15), EC 2.7.8.-
   2 Phosphatidylglycerol (13-methyltetradecanoyl, iso-C15) <=> cardiolipin (13-methyl-tetradecanoyl, iso-C15) + Glycerol  (cytosol)
   Genes: WKC_RS17905 or WKC_RS20085

28. isohexadecanoyl-cardiolipin synthase (CLPNSI16), EC 2.7.8.-
   2 Phosphatidylglycerol (14-methylpentadecanoyl, iso-C16) <=> cardiolipin (14-methyl-pentadecanoyl, iso-C16) + Glycerol  (cytosol)
   Genes: WKC_RS20085 or WKC_RS17905

29. isoheptadecanoyl-cardiolipin synthase (CLPNSI17), EC 2.7.8.-
   2 Phosphatidylglycerol (15-methyl-hexadecanoyl, iso-C17) <=> cardiolipin (15-methyl-hexadecanoyl, iso-C17) + Glycerol  (cytosol)
   Genes: WKC_RS20085 or WKC_RS17905

30. Glycerol dehydrogenase (GLYCDx), EC 1.1.1.6
   Glycerol + NAD+ => glycerone + H+ + NADH  (cytosol)
   Genes: (WP_000374004.1 or WKC_RS04055 or WKC_RS20925) or (WKC_RS20925 or WKC_RS04055 or WP_000374004.1)

31. Glycerol Kinase (GLYK), EC 2.7.1.30
   ATP + Glycerol => ADP + Glycerol 3-phosphate + H+  (cytosol)
   Genes: WP_000136804.1 or WP_001538433.1 or WKC_RS04175

32. glycerol-3-phosphate acyltransferase (C12:0) (G3PAT120), EC 2.3.1.15
   Dodecanoyl-ACP (n-C12:0ACP) + Glycerol 3-phosphate => 1-acyl-sn-glycerol 3-phosphate(2-) + acyl carrier protein  (cytosol)
   Genes: (WKC_RS03555 or WP_001272796.1) or (WKC_RS18635 and WKC_RS09000)

33. 1-tetradecanoyl-sn-glycerol 3-phosphate O-acyltransferase (n-C12:0) (AGPAT120), EC 2.3.1.51
   1-acyl-sn-glycerol 3-phosphate(2-) + Dodecanoyl-ACP (n-C12:0ACP) => acyl carrier protein + 1,2-didodecanoyl-sn-glycerol 3-phosphate  (cytosol)
   Genes: WP_000965712.1 or WKC_RS09190

34. CDP-diacylglycerol synthetase (n-C12:0) (DASYN120), EC 2.7.7.41
   CTP + H+ + 1,2-didodecanoyl-sn-glycerol 3-phosphate => CDP-1,2-didodecanoylglycerol + Diphosphate  (cytosol)
   Genes: WKC_RS17155 or WKC_RS23415 or WP_000922441.1

35. CDP-Diacylglycerol pyrophostatase (n-C12:0) (CDAPPA120), EC 3.6.1.26
   CDP-1,2-didodecanoylglycerol + H2O => CMP + 2 H+ + 1,2-didodecanoyl-sn-glycerol 3-phosphate  (cytosol)
   Genes: WKC_RS04215

36. Phosphatidylglycerol synthase (n-C12:0) (PGSA120), EC 2.7.8.5
   CDP-1,2-didodecanoylglycerol + Glycerol 3-phosphate => CMP + H+ + Phosphatidylglycerophosphate (didodecanoyl, n-C12:0)  (cytosol)
   Genes: WP_001538881.1 or WKC_RS14865 or WKC_RS17160

37. phosphatidylglycerol phosphate phosphatase (n-C14:0) (PGPP120), EC 3.1.3.27
   H2O + Phosphatidylglycerophosphate (didodecanoyl, n-C12:0) => Phosphatidylglycerol (didodecanoyl, n-C12:0) + phosphate  (cytosol)
   Genes: (WKC_RS21945 or WP_000154044.1) or (WKC_RS17750 or WP_001538697.1)

38. Phosphatidylserine syntase (n-C12:0) (PSSA120), EC 2.7.8.8
   CDP-1,2-didodecanoylglycerol + L-serine => CMP + H+ + phosphatidylserine (didodecanoyl, n-C12:0)  (cytosol)
   Genes: WKC_RS11435

39. Phosphatidylserine decarboxylase (n-C12:0) (PSD120), EC 4.1.1.65
   H+ + phosphatidylserine (didodecanoyl, n-C12:0) => CO2 + phosphatidylethanolamine (didodecanoyl, n-C12:0)  (cytosol)
   Genes: WKC_RS02825

40. Lysophospholipase L1 (2-acylglycerophosphotidate, n-C12:0) (LPLIPAL1A120), EC 3.1.1.5
   1-acyl-sn-glycerol 3-phosphate(2-) + H2O => laurate + Glycerol 3-phosphate + H+  (cytosol)
   Genes: WP_000487668.1 or WKC_RS04980

41. glycerol-3-phosphate acyltransferase (C14:0) (G3PAT140), EC 2.3.1.15
   Glycerol 3-phosphate + Myristoyl-ACP (n-C14:0ACP) => 1-tetradecanoyl-sn-glycerol 3-phosphate + acyl carrier protein  (cytosol)
   Genes: (WKC_RS03555 or WP_001272796.1) or (WKC_RS09000 and WKC_RS18635)

42. 1-tetradecanoyl-sn-glycerol 3-phosphate O-acyltransferase (n-C14:0) (AGPAT140), EC 2.3.1.51
   1-tetradecanoyl-sn-glycerol 3-phosphate + Myristoyl-ACP (n-C14:0ACP) => acyl carrier protein + 1,2-ditetradecanoyl-sn-glycerol 3-phosphate  (cytosol)
   Genes: WP_000965712.1 or WKC_RS09190

43. Lysophospholipase L1 (2-acylglycerophosphotidate, n-C14:0) (LPLIPAL1A140), EC 3.1.1.5
   1-tetradecanoyl-sn-glycerol 3-phosphate + H2O => Glycerol 3-phosphate + H+ + tetradecanoate (n-C14:0)  (cytosol)
   Genes: WKC_RS04980 or WP_000487668.1

44. glycerol-3-phosphate acyltransferase (C14:1) (G3PAT141), EC 2.3.1.15
   Glycerol 3-phosphate + cis-tetradec-7-enoyl-[acyl-carrier protein] (n-C14:1) => 1-tetradec-7-enoyl-sn-glycerol 3-phosphate + acyl carrier protein  (cytosol)
   Genes: (WP_001272796.1 or WKC_RS03555) or (WKC_RS09000 and WKC_RS18635)

45. 1-tetradec-7-enoyl-sn-glycerol 3-phosphate O-acyltransferase (n-C14:1) (AGPAT141), EC 2.3.1.51
   1-tetradec-7-enoyl-sn-glycerol 3-phosphate + cis-tetradec-7-enoyl-[acyl-carrier protein] (n-C14:1) => acyl carrier protein + 1,2-ditetradec-7-enoyl-sn-glycerol 3-phosphate  (cytosol)
   Genes: WP_000965712.1 or WKC_RS09190

46. CDP-diacylglycerol synthetase (n-C14:1) (DASYN141), EC 2.7.7.41
   CTP + H+ + 1,2-ditetradec-7-enoyl-sn-glycerol 3-phosphate => CDP-1,2-ditetradec-7-enoylglycerol + Diphosphate  (cytosol)
   Genes: WKC_RS17155 or WP_000922441.1 or WKC_RS23415

47. CDP-Diacylglycerol pyrophostatase (n-C14:1) (CDAPPA141), EC 3.6.1.26
   CDP-1,2-ditetradec-7-enoylglycerol + H2O => CMP + 2 H+ + 1,2-ditetradec-7-enoyl-sn-glycerol 3-phosphate  (cytosol)
   Genes: WKC_RS04215

48. Phosphatidylglycerol synthase (n-C14:1) (PGSA141), EC 2.7.8.5
   CDP-1,2-ditetradec-7-enoylglycerol + Glycerol 3-phosphate => CMP + H+ + Phosphatidylglycerophosphate (ditetradec-7-enoyl, n-C14:1)  (cytosol)
   Genes: WP_001538881.1 or WKC_RS14865 or WKC_RS17160

49. phosphatidylglycerol phosphate phosphatase (n-C14:1) (PGPP141), EC 3.1.3.27
   H2O + Phosphatidylglycerophosphate (ditetradec-7-enoyl, n-C14:1) => Phosphatidylglycerol (ditetradec-7-enoyl, n-C14:1) + phosphate  (cytosol)
   Genes: (WP_000154044.1 or WKC_RS21945) or (WKC_RS17750 or WP_001538697.1)

50. Phosphatidylserine syntase (n-C14:1) (PSSA141), EC 2.7.8.8
   CDP-1,2-ditetradec-7-enoylglycerol + L-serine => CMP + H+ + phosphatidylserine (ditetradec-7-enoyl, n-C14:1)  (cytosol)
   Genes: WKC_RS11435

51. Phosphatidylserine decarboxylase (n-C14:1) (PSD141), EC 4.1.1.65
   H+ + phosphatidylserine (ditetradec-7-enoyl, n-C14:1) => CO2 + phosphatidylethanolamine (ditetradec-7-enoyl, n-C14:1)  (cytosol)
   Genes: WKC_RS02825

52. Lysophospholipase L1 (2-acylglycerophosphotidate, n-C14:1) (LPLIPAL1A141), EC 3.1.1.5
   1-tetradec-7-enoyl-sn-glycerol 3-phosphate + H2O => Glycerol 3-phosphate + H+ + tetradecenoate (n-C14:1)  (cytosol)
   Genes: WKC_RS04980 or WP_000487668.1

53. glycerol-3-phosphate acyltransferase (C16:0) (G3PAT160), EC 2.3.1.15
   Glycerol 3-phosphate + Palmitoyl-ACP (n-C16:0ACP) => 1-hexadecanoyl-sn-glycerol 3-phosphate + acyl carrier protein  (cytosol)
   Genes: (WKC_RS03555 or WP_001272796.1) or (WKC_RS09000 and WKC_RS18635)

54. palmitoyl-1-acylglycerol-3-phosphate O-acyltransferase (ACOAAGPAT160), EC 2.3.1.51
   1-hexadecanoyl-sn-glycerol 3-phosphate + Palmitoyl-CoA (n-C16:0CoA) => CoA + 1,2-dihexadecanoyl-sn-glycerol 3-phosphate  (cytosol)
   Genes: WP_000965712.1 or WKC_RS09190

55. CDP-diacylglycerol synthetase (n-C16:0) (DASYN160), EC 2.7.7.41
   CTP + H+ + 1,2-dihexadecanoyl-sn-glycerol 3-phosphate => CDP-1,2-dihexadecanoylglycerol + Diphosphate  (cytosol)
   Genes: WKC_RS17155 or WP_000922441.1 or WKC_RS23415

56. CDP-Diacylglycerol pyrophostatase (n-C16:0) (CDAPPA160), EC 3.6.1.26
   CDP-1,2-dihexadecanoylglycerol + H2O => CMP + 2 H+ + 1,2-dihexadecanoyl-sn-glycerol 3-phosphate  (cytosol)
   Genes: WKC_RS04215

57. Phosphatidylglycerol synthase (n-C16:0) (PGSA160), EC 2.7.8.5
   CDP-1,2-dihexadecanoylglycerol + Glycerol 3-phosphate => CMP + H+ + Phosphatidylglycerophosphate (dihexadecanoyl, n-C16:0)  (cytosol)
   Genes: WKC_RS17160 or WP_001538881.1 or WKC_RS14865

58. phosphatidylglycerol phosphate phosphatase (n-C16:0) (PGPP160), EC 3.1.3.27
   H2O + Phosphatidylglycerophosphate (dihexadecanoyl, n-C16:0) => Phosphatidylglycerol (dihexadecanoyl, n-C16:0) + phosphate  (cytosol)
   Genes: (WP_000154044.1 or WKC_RS21945) or (WKC_RS17750 or WP_001538697.1)

59. Phosphatidylserine syntase (n-C16:0) (PSSA160), EC 2.7.8.8
   CDP-1,2-dihexadecanoylglycerol + L-serine => CMP + H+ + phosphatidylserine (dihexadecanoyl, n-C16:0)  (cytosol)
   Genes: WKC_RS11435

60. Phosphatidylserine decarboxylase (n-C16:0) (PSD160), EC 4.1.1.65
   H+ + phosphatidylserine (dihexadecanoyl, n-C16:0) => CO2 + phosphatidylethanolamine (dihexadecanoyl, n-C16:0)  (cytosol)
   Genes: WKC_RS02825

61. 1-hexadecanoyl-sn-glycerol 3-phosphate O-acyltransferase (n-C16:0) (AGPAT160), EC 2.3.1.51
   1-hexadecanoyl-sn-glycerol 3-phosphate + Palmitoyl-ACP (n-C16:0ACP) => acyl carrier protein + 1,2-dihexadecanoyl-sn-glycerol 3-phosphate  (cytosol)
   Genes: WP_000965712.1 or WKC_RS09190

62. Lysophospholipase L1 (2-acylglycerophosphotidate, n-C16:0) (LPLIPAL1A160), EC 3.1.1.5
   1-hexadecanoyl-sn-glycerol 3-phosphate + H2O => Glycerol 3-phosphate + H+ + Hexadecanoate (n-C16:0)  (cytosol)
   Genes: WKC_RS04980 or WP_000487668.1

63. glycerol-3-phosphate acyltransferase (C16:1) (G3PAT161), EC 2.3.1.15
   Glycerol 3-phosphate + cis-hexadec-9-enoyl-[acyl-carrier protein] (n-C16:1) => 1-hexadec-9-enoyl-sn-glycerol 3-phosphate + acyl carrier protein  (cytosol)
   Genes: (WP_001272796.1 or WKC_RS03555) or (WKC_RS18635 and WKC_RS09000)

64. 1-hexadec-7-enoyl-sn-glycerol 3-phosphate O-acyltransferase (n-C16:1) (AGPAT161), EC 2.3.1.51
   1-hexadec-9-enoyl-sn-glycerol 3-phosphate + cis-hexadec-9-enoyl-[acyl-carrier protein] (n-C16:1) => acyl carrier protein + 1,2-dihexadec-9-enoyl-sn-glycerol 3-phosphate  (cytosol)
   Genes: WKC_RS09190 or WP_000965712.1

65. CDP-diacylglycerol synthetase (n-C16:1) (DASYN161), EC 2.7.7.41
   CTP + H+ + 1,2-dihexadec-9-enoyl-sn-glycerol 3-phosphate => CDP-1,2-dihexadec-9-enoylglycerol + Diphosphate  (cytosol)
   Genes: WKC_RS23415 or WP_000922441.1 or WKC_RS17155

66. CDP-Diacylglycerol pyrophostatase (n-C16:1) (CDAPPA161), EC 3.6.1.26
   CDP-1,2-dihexadec-9-enoylglycerol + H2O => CMP + 2 H+ + 1,2-dihexadec-9-enoyl-sn-glycerol 3-phosphate  (cytosol)
   Genes: WKC_RS04215

67. Phosphatidylglycerol synthase (n-C16:1) (PGSA161), EC 2.7.8.5
   CDP-1,2-dihexadec-9-enoylglycerol + Glycerol 3-phosphate => CMP + H+ + Phosphatidylglycerophosphate (dihexadec-9-enoyl, n-C16:1)  (cytosol)
   Genes: WKC_RS17160 or WKC_RS14865 or WP_001538881.1

68. phosphatidylglycerol phosphate phosphatase (n-C16:1) (PGPP161), EC 3.1.3.27
   H2O + Phosphatidylglycerophosphate (dihexadec-9-enoyl, n-C16:1) => Phosphatidylglycerol (dihexadec-9-enoyl, n-C16:1) + phosphate  (cytosol)
   Genes: (WP_000154044.1 or WKC_RS21945) or (WP_001538697.1 or WKC_RS17750)

69. Phosphatidylserine syntase (n-C16:1) (PSSA161), EC 2.7.8.8
   CDP-1,2-dihexadec-9-enoylglycerol + L-serine => CMP + H+ + phosphatidylserine (dihexadec-9-enoyl, n-C16:1)  (cytosol)
   Genes: WKC_RS11435

70. Phosphatidylserine decarboxylase (n-C16:1) (PSD161), EC 4.1.1.65
   H+ + phosphatidylserine (dihexadec-9-enoyl, n-C16:1) => CO2 + phosphatidylethanolamine (dihexadec-9enoyl, n-C16:1)  (cytosol)
   Genes: WKC_RS02825

71. Lysophospholipase L1 (2-acylglycerophosphotidate, n-C16:1) (LPLIPAL1A161), EC 3.1.1.5
   1-hexadec-9-enoyl-sn-glycerol 3-phosphate + H2O => Glycerol 3-phosphate + H+ + Hexadecenoate (n-C16:1)  (cytosol)
   Genes: WP_000487668.1 or WKC_RS04980

72. glycerol-3-phosphate acyltransferase (C18:0) (G3PAT180), EC 2.3.1.15
   Glycerol 3-phosphate + Octadecanoyl-ACP (n-C18:0ACP) => 1-octadecanoyl-sn-glycerol 3-phosphate + acyl carrier protein  (cytosol)
   Genes: (WKC_RS03555 or WP_001272796.1) or (WKC_RS09000 and WKC_RS18635)

73. stearoyl-1-acylglycerol-3-phosphate O-acyltransferase (ACOAAGPAT180), EC 2.3.1.51
   1-octadecanoyl-sn-glycerol 3-phosphate + Stearoyl-CoA (n-C18:0CoA) => CoA + 1,2-dioctadecanoyl-sn-glycerol 3-phosphate  (cytosol)
   Genes: WP_000965712.1 or WKC_RS09190

74. CDP-diacylglycerol synthetase (n-C18:0) (DASYN180), EC 2.7.7.41
   CTP + H+ + 1,2-dioctadecanoyl-sn-glycerol 3-phosphate => CDP-1,2-dioctadecanoylglycerol + Diphosphate  (cytosol)
   Genes: WKC_RS17155 or WP_000922441.1 or WKC_RS23415

75. CDP-Diacylglycerol pyrophostatase (n-C18:0) (CDAPPA180), EC 3.6.1.26
   CDP-1,2-dioctadecanoylglycerol + H2O => CMP + 2 H+ + 1,2-dioctadecanoyl-sn-glycerol 3-phosphate  (cytosol)
   Genes: WKC_RS04215

76. Phosphatidylglycerol synthase (n-C18:0) (PGSA180), EC 2.7.8.5
   CDP-1,2-dioctadecanoylglycerol + Glycerol 3-phosphate => CMP + H+ + Phosphatidylglycerophosphate (dioctadecanoyl, n-C18:0)  (cytosol)
   Genes: WKC_RS17160 or WKC_RS14865 or WP_001538881.1

77. phosphatidylglycerol phosphate phosphatase (n-C18:0) (PGPP180), EC 3.1.3.27
   H2O + Phosphatidylglycerophosphate (dioctadecanoyl, n-C18:0) => Phosphatidylglycerol (dioctadecanoyl, n-C18:0) + phosphate  (cytosol)
   Genes: (WKC_RS21945 or WP_000154044.1) or (WKC_RS17750 or WP_001538697.1)

78. Phosphatidylserine syntase (n-C18:0) (PSSA180), EC 2.7.8.8
   CDP-1,2-dioctadecanoylglycerol + L-serine => CMP + H+ + phosphatidylserine (dioctadecanoyl, n-C18:0)  (cytosol)
   Genes: WKC_RS11435

79. Phosphatidylserine decarboxylase (n-C18:0) (PSD180), EC 4.1.1.65
   H+ + phosphatidylserine (dioctadecanoyl, n-C18:0) => CO2 + phosphatidylethanolamine (dioctadecanoyl, n-C18:0)  (cytosol)
   Genes: WKC_RS02825

80. 1-octadecanoyl-sn-glycerol 3-phosphate O-acyltransferase (n-C18:0) (AGPAT180), EC 2.3.1.51
   1-octadecanoyl-sn-glycerol 3-phosphate + Octadecanoyl-ACP (n-C18:0ACP) => acyl carrier protein + 1,2-dioctadecanoyl-sn-glycerol 3-phosphate  (cytosol)
   Genes: WP_000965712.1 or WKC_RS09190

81. Lysophospholipase L1 (2-acylglycerophosphotidate, n-C18:0) (LPLIPAL1A180), EC 3.1.1.5
   1-octadecanoyl-sn-glycerol 3-phosphate + H2O => Glycerol 3-phosphate + H+ + octadecanoate (n-C18:0)  (cytosol)
   Genes: WP_000487668.1 or WKC_RS04980

82. glycerol-3-phosphate acyltransferase (C18:1) (G3PAT181), EC 2.3.1.15
   Glycerol 3-phosphate + cis-octadec-11-enoyl-[acyl-carrier protein] (n-C18:1) => 1-octadec-11-enoyl-sn-glycerol 3-phosphate + acyl carrier protein  (cytosol)
   Genes: (WP_001272796.1 or WKC_RS03555) or (WKC_RS09000 and WKC_RS18635)

83. 1-octadec-7-enoyl-sn-glycerol 3-phosphate O-acyltransferase (n-C18:1) (AGPAT181), EC 2.3.1.51
   1-octadec-11-enoyl-sn-glycerol 3-phosphate + cis-octadec-11-enoyl-[acyl-carrier protein] (n-C18:1) => acyl carrier protein + 1,2-dioctadec-11-enoyl-sn-glycerol 3-phosphate  (cytosol)
   Genes: WKC_RS09190 or WP_000965712.1

84. CDP-diacylglycerol synthetase (n-C18:1) (DASYN181), EC 2.7.7.41
   CTP + H+ + 1,2-dioctadec-11-enoyl-sn-glycerol 3-phosphate => CDP-1,2-dioctadec-11-enoylglycerol + Diphosphate  (cytosol)
   Genes: WKC_RS17155 or WP_000922441.1 or WKC_RS23415

85. CDP-Diacylglycerol pyrophostatase (n-C18:1) (CDAPPA181), EC 3.6.1.26
   CDP-1,2-dioctadec-11-enoylglycerol + H2O => CMP + 2 H+ + 1,2-dioctadec-11-enoyl-sn-glycerol 3-phosphate  (cytosol)
   Genes: WKC_RS04215

86. Phosphatidylglycerol synthase (n-C18:1) (PGSA181), EC 2.7.8.5
   CDP-1,2-dioctadec-11-enoylglycerol + Glycerol 3-phosphate => CMP + H+ + Phosphatidylglycerophosphate (dioctadec-11-enoyl, n-C18:1)  (cytosol)
   Genes: WP_001538881.1 or WKC_RS14865 or WKC_RS17160

87. phosphatidylglycerol phosphate phosphatase (n-C18:1) (PGPP181), EC 3.1.3.27
   H2O + Phosphatidylglycerophosphate (dioctadec-11-enoyl, n-C18:1) => Phosphatidylglycerol (dioctadec-11-enoyl, n-C18:1) + phosphate  (cytosol)
   Genes: (WKC_RS21945 or WP_000154044.1) or (WKC_RS17750 or WP_001538697.1)

88. Phosphatidylserine syntase (n-C18:1) (PSSA181), EC 2.7.8.8
   CDP-1,2-dioctadec-11-enoylglycerol + L-serine => CMP + H+ + phosphatidylserine (dioctadec-11-enoyl, n-C18:1)  (cytosol)
   Genes: WKC_RS11435

89. Phosphatidylserine decarboxylase (n-C18:1) (PSD181), EC 4.1.1.65
   H+ + phosphatidylserine (dioctadec-11-enoyl, n-C18:1) => CO2 + phosphatidylethanolamine (dioctadec-11-enoyl, n-C18:1)  (cytosol)
   Genes: WKC_RS02825

90. Lysophospholipase L1 (2-acylglycerophosphotidate, n-C18:1) (LPLIPAL1A181), EC 3.1.1.5
   1-octadec-11-enoyl-sn-glycerol 3-phosphate + H2O => Glycerol 3-phosphate + H+ + octadecenoate (n-C18:1)  (cytosol)
   Genes: WKC_RS04980 or WP_000487668.1

91. anteisopentadecanoyl-glycerol-3-phosphate O-acyltransferase (G3PATAI15), EC 2.3.1.15
   fa4coa,Anteiso-C15:0 CoA Anteisopentadecanoyl-CoA + Glycerol 3-phosphate + H+ => 1-anteisopentadecanoyl-sn-glycerol 3-phosphate (12-methyl-tetradecanoyl, anteiso-C15) + CoA  (cytosol)
   Genes: (WP_001272796.1 or WKC_RS03555) or (WKC_RS18635 and WKC_RS09000)

92. anteisopentadecanoyl-1-acylglycerol-3-phosphate O-acyltransferase (ACOAAGPATAI15), EC 2.3.1.51
   1-anteisopentadecanoyl-sn-glycerol 3-phosphate (12-methyl-tetradecanoyl, anteiso-C15) + fa4coa,Anteiso-C15:0 CoA Anteisopentadecanoyl-CoA => CoA + H+ + 1,2-dianteisopentadecanoyl-sn-glycerol 3-phosphate (12-methyl-tetradecanoyl, anteiso-C15)  (cytosol)
   Genes: WP_000965712.1 or WKC_RS09190

93. anteisopentadecanoyl-phosphatidate cytidylyltransferase (DASYNAI15), EC 2.7.7.41
   CTP + H+ + 1,2-dianteisopentadecanoyl-sn-glycerol 3-phosphate (12-methyl-tetradecanoyl, anteiso-C15) => CDP-1,2-dianteisopentadecanoylglycerol (12-methyl-tetradecanoyl, anteiso-C15) + Diphosphate  (cytosol)
   Genes: WKC_RS23415 or WP_000922441.1 or WKC_RS17155

94. anteisopentadecanoyl-CDPdiacylglycerolsn-glycerol-3-phosphate 3-phosphatidyltransferase (PGSAAI15), EC 2.7.8.5
   CDP-1,2-dianteisopentadecanoylglycerol (12-methyl-tetradecanoyl, anteiso-C15) + Glycerol 3-phosphate => CMP + H+ + Phosphatidylglycerophosphate (12-methyl-tetradecanoyl, anteiso-C15)  (cytosol)
   Genes: WKC_RS17160 or WP_001538881.1 or WKC_RS14865

95. anteisopentadecanoyl-Phosphatidylglycerophosphate phosphohydrolase (PGPPAI15), EC 3.1.3.27
   H2O + Phosphatidylglycerophosphate (12-methyl-tetradecanoyl, anteiso-C15) => Phosphatidylglycerol (12-methyl-tetradecanoyl, anteiso-C15) + phosphate  (cytosol)
   Genes: (WKC_RS21945 or WP_000154044.1) or (WP_001538697.1 or WKC_RS17750)

96. anteisopentadecanoyl-CDPdiacylglycerol-serine O-phosphatidyltransferase (PSSAAI15), EC 2.7.8.8
   CDP-1,2-dianteisopentadecanoylglycerol (12-methyl-tetradecanoyl, anteiso-C15) + L-serine => CMP + H+ + Phosphatidylserine (12-methyl-tetradecanoyl, anteiso-C15)  (cytosol)
   Genes: WKC_RS11435

97. anteisopentadecanoyl-phosphatidylserine decarboxylase (PSDAI15), EC 4.1.1.65
   H+ + Phosphatidylserine (12-methyl-tetradecanoyl, anteiso-C15) => CO2 + Phosphatidylethanolamine (12-methyl-tetradecanoyl, anteiso-C15)  (cytosol)
   Genes: WKC_RS02825

98. anteisoheptadecanoyl-glycerol-3-phosphate O-acyltransferase (G3PATAI17), EC 2.3.1.15
   fa12coa,Anteiso-C17:0 CoA Anteisoheptadecanoyl-CoA + Glycerol 3-phosphate => 1-anteisoheptadecanoyl-sn-glycerol 3-phosphate (14-methyl-hexadecanoyl, anteiso-C17) + CoA  (cytosol)
   Genes: (WKC_RS03555 or WP_001272796.1) or (WKC_RS18635 and WKC_RS09000)

99. anteisoheptadecanoyl-1-acylglycerol-3-phosphate O-acyltransferase (ACOAAGPATAI17), EC 2.3.1.51
   1-anteisoheptadecanoyl-sn-glycerol 3-phosphate (14-methyl-hexadecanoyl, anteiso-C17) + fa12coa,Anteiso-C17:0 CoA Anteisoheptadecanoyl-CoA => CoA + 1,2-dianteisoheptadecanoyl-sn-glycerol 3-phosphate (14-methyl-hexadecanoyl, anteiso-C17)  (cytosol)
   Genes: WP_000965712.1 or WKC_RS09190

100. anteisoheptadecanoyl-phosphatidate cytidylyltransferase (DASYNAI17), EC 2.7.7.41
   CTP + H+ + 1,2-dianteisoheptadecanoyl-sn-glycerol 3-phosphate (14-methyl-hexadecanoyl, anteiso-C17) => CDP-1,2-dianteisoheptadecanoylglycerol (14-methyl-hexadecanoyl, anteiso-C17) + Diphosphate  (cytosol)
   Genes: WKC_RS17155 or WKC_RS23415 or WP_000922441.1

101. anteisoheptadecanoyl-CDPdiacylglycerolsn-glycerol-3-phosphate 3-phosphatidyltransferase (PGSAAI17), EC 2.7.8.5
   CDP-1,2-dianteisoheptadecanoylglycerol (14-methyl-hexadecanoyl, anteiso-C17) + Glycerol 3-phosphate => CMP + H+ + Phosphatidylglycerophosphate (14-methyl-hexadecanoyl, anteiso-C17)  (cytosol)
   Genes: WKC_RS17160 or WKC_RS14865 or WP_001538881.1

102. anteisoheptadecanoyl-Phosphatidylglycerophosphate phosphohydrolase (PGPPAI17), EC 3.1.3.27
   H2O + Phosphatidylglycerophosphate (14-methyl-hexadecanoyl, anteiso-C17) => Phosphatidylglycerol (14-methyl-hexadecanoyl, anteiso-C17) + phosphate  (cytosol)
   Genes: (WKC_RS21945 or WP_000154044.1) or (WKC_RS17750 or WP_001538697.1)

103. anteisoheptadecanoyl-CDPdiacylglycerol-serine O-phosphatidyltransferase (PSSAAI17), EC 2.7.8.8
   CDP-1,2-dianteisoheptadecanoylglycerol (14-methyl-hexadecanoyl, anteiso-C17) + L-serine => CMP + H+ + Phosphatidylserine (14-methyl-hexadecanoyl, anteiso-C17)  (cytosol)
   Genes: WKC_RS11435

104. anteisoheptadecanoyl-phosphatidylserine decarboxylase (PSDAI17), EC 4.1.1.65
   H+ + Phosphatidylserine (14-methyl-hexadecanoyl, anteiso-C17) => CO2 + Phosphatidylethanolamine (14-methyl-hexadecanoyl, anteiso-C17)  (cytosol)
   Genes: WKC_RS02825